Taurine and hypotaurine metabolism in Gardnerella vaginalis
Subsystem of 2702.491 (emmamglass/bacterialvaginosis_interactions), a genome-scale metabolic model of Gardnerella vaginalis. It holds 3 reactions and 2 genes.
The model file names no subsystems; reactions are grouped by the subsystem or pathway that their identifiers have in BiGG, VMH, KEGG or MetaCyc, so a group may be only a fragment of its pathway.
Identifiers like gva:HMPREF0424_0623 are KEGG genes, often of other species, which seem to stand in for this genome's matching genes.

1. Acetate Kinase (Ec:2.7.2.1) (rxn34299_c), EC 2.7.2.15
   Acetate + ATP <-> Acetylphosphate + ADP  (cytosol)
   Genes: gva:HMPREF0424_0623

2. Acetyl-Coa:Phosphate Acetyltransferase (rxn34298_c), EC 2.3.1.8
   Phosphate + Acetyl-CoA <-> CoA + Acetylphosphate  (cytosol)
   Genes: gva:HMPREF0424_0624

3. Cysteamine:oxygen oxidoreductase (rxn01785_c), EC 1.13.11.19
   Cysteamine + O2 <-> Hypotaurine + H+  (cytosol)